One subsystem of Lactobacillus backii strain TMW 1.1991 (Tjmoutinho/Lactobacillus), a genome-scale metabolic model of Loigolactobacillus backii: 14 reactions and 15 genes.
The model file names no subsystems; reactions are grouped by the subsystem or pathway that their identifiers have in BiGG, VMH, KEGG or MetaCyc, so a group may be only a fragment of its pathway.

- ATP + D-Ribose ⇌ ADP + H+ + ribose-5-phosphate in the cytosol. ATP:D-ribose 5-phosphotransferase (EC 2.7.1.15), encoded by 375175_._21_._peg_._2006.
- ATP + ribose-5-phosphate ⇌ AMP + H+ + PRPP in the cytosol. ATP:D-ribose-5-phosphate diphosphotransferase (EC 2.7.6.1), encoded by 375175_._21_._peg_._1562 or 375175_._21_._peg_._2099.
- Glyceraldehyde3-phosphate + Sedoheptulose7-phosphate ⇌ ribose-5-phosphate + D-Xylulose5-phosphate in the cytosol. Sedoheptulose-7-phosphate:D-glyceraldehyde-3-phosphate glycolaldehyde transferase (EC 2.2.1.1), encoded by 375175_._21_._peg_._1159.
- Ribose 1-phosphate ⇌ ribose-5-phosphate in the cytosol. D-Ribose 1,5-phosphomutase (EC 5.4.2.2, 5.4.2.7), encoded by 375175_._21_._peg_._2117.
- D-Ribulose5-phosphate ⇌ D-Xylulose5-phosphate in the cytosol. D-Ribulose-5-phosphate 3-epimerase (EC 5.1.3.1), encoded by 375175_._21_._peg_._680 or 375175_._21_._peg_._262.
- Phosphate + D-Xylulose5-phosphate → H2O + Glyceraldehyde3-phosphate + Acetylphosphate in the cytosol. D-Xylulose 5-phosphate D-glyceraldehyde-3-phosphate-lyase (adding phosphate; acetyl-phosphate-forming) (EC 4.1.2.22, 4.1.2.9), encoded by 375175_._21_._peg_._1607.
- Glyceraldehyde3-phosphate + Sedoheptulose7-phosphate ⇌ D-fructose-6-phosphate + D-Erythrose4-phosphate in the cytosol. sedoheptulose-7-phosphate:D-glyceraldehyde-3-phosphate glyceronetransferase (EC 2.2.1.2), encoded by 375175_._21_._peg_._129.
- deoxyribose-5-phosphate ⇌ Acetaldehyde + Glyceraldehyde3-phosphate in the cytosol. 2-deoxy-D-ribose-5-phosphate acetaldehyde-lyase (D-glyceraldehyde-3-phosphate-forming) (EC 4.1.2.4), encoded by 375175_._21_._peg_._1793.
- ATP + 2-keto-3-deoxygluconate ⇌ ADP + H+ + 2-Keto-3-deoxy-6-phosphogluconate in the cytosol. ATP:2-dehydro-3-deoxy-D-gluconate 6-phosphotransferase (EC 2.7.1.178, 2.7.1.45), encoded by 375175_._21_._peg_._2046.
- ATP + Glycerate ⇌ ADP + H+ + 2-Phospho-D-glycerate in the cytosol. ATP:(R)-glycerate 2-phosphotransferase (EC 2.7.1.-, 2.7.1.165, 2.7.1.31), encoded by 375175_._21_._peg_._220.
- ADP + H+ + deoxyribose-5-phosphate ⇌ ATP + Thyminose in the cytosol. Deoxyribokinase (EC 2.7.1.15), encoded by 375175_._21_._peg_._2006.
- NADP + beta-D-Glucose 6-phosphate ⇌ NADPH + H+ + 6-phospho-D-glucono-1-5-lactone in the cytosol. beta-D-Glucose-6-phosphate:NADP+ 1-oxoreductase (EC 1.1.1.49), encoded by 375175_._21_._peg_._467.
- H2O + 6-phospho-D-glucono-1-5-lactone → H+ + 6-Phospho-D-gluconate in the cytosol. 6-Phospho-D-glucono-1,5-lactone lactonohydrolase (EC 3.1.1.31), encoded by 375175_._21_._peg_._1347.
- NADP + 6-Phospho-D-gluconate → NADPH + CO2 + D-Ribulose5-phosphate in the cytosol. 6-Phospho-D-gluconate:NADP+ 2-oxidoreductase (decarboxylating) (EC 1.1.1.351, 1.1.1.44), encoded by 375175_._21_._peg_._605.

Subsystem: Pentose phosphate pathway